Glycine, serine and threonine metabolism in Cupriavidus necator
Subsystem of Cupriavidus_necator_Comp2GPR (vttresearch/Comp2GPR), a genome-scale metabolic model of Cupriavidus necator. It holds 25 reactions and 24 genes.
The model file names no subsystems; reactions are grouped by the subsystem or pathway that their identifiers have in BiGG, VMH, KEGG or MetaCyc, so a group may be only a fragment of its pathway.

1. PHOSPHASERSYN-RXN_C14, EC 2.7.8.8
   CDPDIACYLGLYCEROL_C14 + L-serine -> H+ + L_1_PHOSPHATIDYL_SERINE_C14 + CMP  (cytosol)
   Genes: h16_B1122 [H16_B1122] or pssA [H16_A1039]

2. HYDROXYPYRUVATE-REDUCTASE-RXN-(NADP), EC 1.1.1.81
   H+ + NADPH + hydroxypyruvate -> NADP+ + (R)-glycerate  (cytosol)
   Genes: ttuD2 [H16_A2132] or ttuD1 [H16_A3601]

3. GLY3KIN-RXN, EC 2.7.1.31
   ATP + (R)-glycerate -> ADP + H+ + 3-phospho-D-glycerate  (cytosol)
   Genes: glxK [H16_B0612]

4. PGLYCDEHYDROG-RXN, EC 1.1.1.95
   NAD+ + 3-phospho-D-glycerate <-> H+ + NADH + 3-phosphooxypyruvate  (cytosol)
   Genes: serA4 [H16_B0824] or serA2 [H16_B0347] or serA1 [H16_A3712] or serA6 [H16_B1819] or serA5 [H16_B0841] or serA3 [H16_B0466] or h16_A0185 [H16_A0185]

5. PSERTRANSAM-RXN, EC 2.6.1.52
   L-glutamate + 3-phosphooxypyruvate -> 2-oxoglutarate + O-phospho-L-serine  (cytosol)
   Genes: serC [H16_A0791]

6. HOMOSERDEHYDROG-RXN-(NAD), EC 1.1.1.3
   H+ + NADH + L-aspartate 4-semialdehyde -> L-homoserine + NAD+  (cytosol)
   Genes: thrA [H16_A2266]

7. HOMOSERKIN-RXN, EC 2.7.1.39
   ATP + L-homoserine <-> H+ + ADP + O-phospho-L-homoserine  (cytosol)
   Genes: thrB [H16_A2744]

8. HOMOSERDEHYDROG-RXN-(NADP), EC 1.1.1.3
   H+ + NADPH + L-aspartate 4-semialdehyde -> NADP+ + L-homoserine  (cytosol)
   Genes: thrA [H16_A2266]

9. THREODEHYD-RXN, EC 1.1.1.103
   NAD+ + L-threonine <-> L-2-amino-3-oxobutanoate + NADH + H+  (cytosol)
   Genes: h16_B0820 [H16_B0820] or tdh [H16_A1934]

10. BADH-RXN, EC 1.2.1.8
   betaine aldehyde + NAD+ + H2O <-> 2 H+ + glycine betaine + NADH  (cytosol)
   Genes: betB [H16_B2130]

11. 2.1.1.5-RXN
   glycine betaine + L-homocysteine <-> N,N-dimethylglycine + L-methionine  (cytosol)
   Genes: bhmT [H16_A0150]

12. GLYCERATE-DEHYDROGENASE-RXN, EC 1.1.1.29
   H+ + NADH + hydroxypyruvate -> NAD+ + (R)-glycerate  (cytosol)
   Genes: hprA [H16_B0611]

13. PHOSPHASERSYN-RXN_C17, EC 2.7.8.8
   CDPDIACYLGLYCEROL_C17 + L-serine -> H+ + L_1_PHOSPHATIDYL_SERINE_C17 + CMP  (cytosol)
   Genes: h16_B1122 [H16_B1122] or pssA [H16_A1039]

14. PHOSPHASERSYN-RXN_C12, EC 2.7.8.8
   L-serine + CDPDIACYLGLYCEROL_C12 -> H+ + CMP + L_1_PHOSPHATIDYL_SERINE_C12  (cytosol)
   Genes: h16_B1122 [H16_B1122] or pssA [H16_A1039]

15. PHOSPHASERSYN-RXN_C16, EC 2.7.8.8
   CDPDIACYLGLYCEROL_C16 + L-serine -> H+ + L_1_PHOSPHATIDYL_SERINE_C16 + CMP  (cytosol)
   Genes: h16_B1122 [H16_B1122] or pssA [H16_A1039]

16. PHOSPHASERSYN-RXN_C181, EC 2.7.8.8
   L-serine + CDPDIACYLGLYCEROL_C18_1 -> H+ + CMP + L_1_PHOSPHATIDYL_SERINE_C18_1  (cytosol)
   Genes: h16_B1122 [H16_B1122] or pssA [H16_A1039]

17. GLYOHMETRANS-RXN, EC 2.1.2.1
   5,6,7,8-tetrahydrofolate + L-serine <-> H2O + 5,10-methylenetetrahydropteroyl mono-L-glutamate + glycine  (cytosol)
   Genes: glyA [H16_A2834]

18. RXN-8899
   2-aminoprop-2-enoate + H2O -> ammonium + pyruvate  (cytosol)
   Genes: none (spontaneous)

19. PHOSPHASERSYN-RXN_C18, EC 2.7.8.8
   L-serine + CDPDIACYLGLYCEROL_C18 -> H+ + CMP + L_1_PHOSPHATIDYL_SERINE_C18  (cytosol)
   Genes: h16_B1122 [H16_B1122] or pssA [H16_A1039]

20. THREONINE-ALDOLASE-RXN, EC 4.1.2.48
   L-threonine -> acetaldehyde + glycine  (cytosol)
   Genes: ltaA [H16_A2762]

21. PHOSPHASERSYN-RXN_C161, EC 2.7.8.8
   L-serine + CDPDIACYLGLYCEROL_C16_1 -> H+ + L_1_PHOSPHATIDYL_SERINE_C16_1 + CMP  (cytosol)
   Genes: h16_B1122 [H16_B1122] or pssA [H16_A1039]

22. PHOSPHASERSYN-RXN_C15, EC 2.7.8.8
   L-serine + CDPDIACYLGLYCEROL_C15 -> L_1_PHOSPHATIDYL_SERINE_C15 + H+ + CMP  (cytosol)
   Genes: h16_B1122 [H16_B1122] or pssA [H16_A1039]

23. PHOSPHASERSYN-RXN_C171, EC 2.7.8.8
   L-serine + CDPDIACYLGLYCEROL_C17_1 -> L_1_PHOSPHATIDYL_SERINE_C17_1 + H+ + CMP  (cytosol)
   Genes: h16_B1122 [H16_B1122] or pssA [H16_A1039]

24. 4.3.1.17-RXN
   L-serine -> ammonium + pyruvate  (cytosol)
   Genes: h16_B0620 [H16_B0620] or sdaA [H16_A3622]

25. RXN-15125
   L-serine -> 2-aminoprop-2-enoate + H2O  (cytosol)
   Genes: sdaA [H16_A3622] or h16_B0620 [H16_B0620]